Ubiquinone and other terpenoid-quinone biosynthesis in Yarrowia lipolytica
Subsystem of v4.1.2 (Halion1/dFBA-Y.lipo), a genome-scale metabolic model of Yarrowia lipolytica. It holds 10 reactions and 11 genes.

1. 2-hexaprenyl-6-methoxyphenol monooxygenase (y000022), EC 1.14.13.-, 2.1.1.114, 2.1.1.201, 2.1.1.64, 2.7.-.-
   2-hexaprenyl-6-methoxyphenol + oxygen -> 2-hexaprenyl-6-methoxy-1,4-benzoquinone + H2O  (mitochondrion)
   Genes: YALI0F27247g and YALI0B15664g and YALI0A09042g and YALI0F27313g and YALI0C18205g and YALI0B15884g and YALI0E15224g
   Evidence: PMID 15792955
   Note: Reaction included due to orthology and bidirectional BLAST with S. cerevisiae gene, added by getModelFromHomology, manual curated grRules

2. 2-hexaprenyl-6-methoxy-1,4-benzoquinone methyltransferase (y000021), EC 1.14.13.-, 2.1.1.114, 2.1.1.201, 2.1.1.64, 2.7.-.-
   2-hexaprenyl-6-methoxy-1,4-benzoquinone + S-adenosyl-L-methionine -> 2-hexaprenyl-6-methoxy-3-methyl-1,4-benzoquinone + H+ + S-adenosyl-L-homocysteine  (mitochondrion)
   Genes: YALI0F27247g and YALI0B15664g and YALI0A09042g and YALI0F27313g and YALI0C18205g and YALI0B15884g and YALI0E15224g
   Evidence: PMID 15792955
   Note: Reaction included due to orthology and bidirectional BLAST with S. cerevisiae gene, added by getModelFromHomology, manual curated grRules

3. quinone oxidoreductase (y000963), EC 1.14.13.-, 2.1.1.114, 2.1.1.201, 2.1.1.64, 2.7.-.-
   2-hexaprenyl-6-methoxy-3-methyl-1,4-benzoquinone + H+ + NADH + oxygen -> 2-hexaprenyl-5-hydroxy-6-methoxy-3-methyl-1,4-benzoquinone + H2O + NAD  (mitochondrion)
   Genes: YALI0F27247g and YALI0B15664g and YALI0A09042g and YALI0F27313g and YALI0C18205g and YALI0B15884g and YALI0E15224g
   Note: Reaction included due to orthology and bidirectional BLAST with S. cerevisiae gene, added by getModelFromHomology, manual curated grRules

4. hexaprenyldihydroxybenzoate methyltransferase (y000532), EC 1.14.13.-, 2.1.1.114, 2.1.1.201, 2.1.1.64, 2.7.-.-
   2-hexaprenyl-5-hydroxy-6-methoxy-3-methyl-1,4-benzoquinone + H+ + S-adenosyl-L-methionine -> S-adenosyl-L-homocysteine + ubiquinol-6  (mitochondrion)
   Genes: YALI0F27247g and YALI0B15664g and YALI0A09042g and YALI0F27313g and YALI0C18205g and YALI0B15884g and YALI0E15224g
   Note: Reaction included due to orthology and bidirectional BLAST with S. cerevisiae gene, added by getModelFromHomology, manual curated grRules

5. hydroxybenzoate octaprenyltransferase (y000555), EC 2.5.1.39
   4-hydroxybenzoate + hexaprenyl diphosphate -> 3-hexaprenyl-4-hydroxybenzoic acid + diphosphate  (mitochondrion)
   Genes: YALI0F05610g
   Note: Reaction included due to orthology and bidirectional BLAST with S. cerevisiae gene, added by getModelFromHomology

6. S-adenosyl-L-methionine:3-hexaprenyl-4,5-dihydroxylate O-methyltransferase (y000985), EC 1.14.13.-, 2.1.1.114, 2.1.1.201, 2.1.1.64, 2.7.-.-
   3-hexaprenyl-4,5-dihydroxybenzoic acid + S-adenosyl-L-methionine -> 3-hexaprenyl-4-hydroxy-5-methoxybenzoic acid + H+ + S-adenosyl-L-homocysteine  (mitochondrion)
   Genes: YALI0F27247g and YALI0B15664g and YALI0A09042g and YALI0F27313g and YALI0C18205g and YALI0B15884g and YALI0E15224g
   Evidence: PMID 15792955
   Note: Reaction included due to orthology and bidirectional BLAST with S. cerevisiae gene, added by getModelFromHomology, manual curated grRules

7. 2-aminoadipate transaminase (y000018), EC 2.6.1.39, 2.6.1.57, 2.6.1.7
   2-oxoadipic acid + L-glutamate <-> 2-oxoglutarate + L-2-aminoadipate  (cytoplasm)
   Genes: YALI0E08360g or YALI0E20977g or YALI0E28787g
   Evidence: PMID 10714900, 19342587
   Note: Reaction included due to orthology and bidirectional BLAST with S. cerevisiae gene, added by getModelFromHomology

8. phenylalanine transaminase (y000851), EC 2.6.1.39, 2.6.1.57
   2-oxoglutarate + L-phenylalanine <-> keto-phenylpyruvate + L-glutamate  (cytoplasm)
   Genes: YALI0E20977g
   Evidence: PMID 9491082, 9491083
   Note: Reaction included due to orthology and bidirectional BLAST with S. cerevisiae gene, added by getModelFromHomology

9. tyrosine transaminase (y001063), EC 2.6.1.39, 2.6.1.57
   3-(4-hydroxyphenyl)pyruvate + L-glutamate <-> 2-oxoglutarate + L-tyrosine  (cytoplasm)
   Genes: YALI0E20977g
   Evidence: PMID 9491082, 9491083
   Note: Reaction included due to orthology and bidirectional BLAST with S. cerevisiae gene, added by getModelFromHomology

10. tryptophan transaminase (y001056), EC 2.6.1.39, 2.6.1.57
   2-oxoglutarate + L-tryptophan -> indole-3-pyruvate + L-glutamate  (cytoplasm)
   Genes: YALI0E20977g
   Evidence: PMID 9491082, 9491083
   Note: Reaction included due to orthology and bidirectional BLAST with S. cerevisiae gene, added by getModelFromHomology

Genes: YALI0E08360g, YALI0E20977g, YALI0E28787g, YALI0F27247g, YALI0B15664g, YALI0A09042g, YALI0F27313g, YALI0C18205g, YALI0B15884g, YALI0E15224g, YALI0F05610g